Nostoc-punctiforme (paromita98/RECONSTRUCTION-OF-GENOME-SCALE-METABOLIC-MODEL): palmitoleate biosynthesis II (plants and bacteria)
Organism: Nostoc punctiforme
6 reactions and 2 genes.

- H2O + Dodecanoyl-ACP -> H+ + ACP + ddca in the cytosol. Dodecanoyl-[acyl-carrier-protein] hydrolase (EC 3.1.2.21), encoded by NC_010628_1_1769438_1766838 or NC_010628_1_612403_610106. KEGG R04014; MetaNetX MNXR108591.
- H2O + Decanoyl-ACP -> H+ + ACP + Decanoate in the cytosol. fatty-acyl-ACP hydrolase (EC 3.1.2.14), no gene assigned. KEGG R08158; MetaNetX MNXR111735.
- H2O + Myristoyl-ACP -> H+ + ACP + Myristic acid in the cytosol. fatty-acyl-ACP hydrolase (EC 3.1.2.14), no gene assigned. KEGG R08159; MetaNetX MNXR111736.
- H2O + Octanoyl-ACP -> H+ + ACP + octanoate in the cytosol. fatty-acyl-ACP hydrolase (EC 3.1.2.14), no gene assigned. KEGG R08157; MetaNetX MNXR111734.
- H2O + Octadecanoyl-ACP -> H+ + ACP + ocdca in the cytosol. fatty-acyl-ACP hydrolase (EC 3.1.2.14), no gene assigned.
- H2O + Stearoyl-[acyl-carrier protein] -> H+ + ACP + ocdca in the cytosol. RXN-9548 (EC 3.1.2.14), no gene assigned.